Cysteine and methionine metabolism in Carnobacterium maltaromaticum
Subsystem of 2751.0 (lanl/friendlyNets), a genome-scale metabolic model of Carnobacterium maltaromaticum. It holds 17 reactions and 17 genes.
The model file names no subsystems; reactions are grouped by the subsystem or pathway that their identifiers have in BiGG, VMH, KEGG or MetaCyc, so a group may be only a fragment of its pathway.

- Acetyl-CoA + L-Serine -> CoA + O-Acetyl-L-serine in the cytosol. acetyl-CoA:L-serine O-acetyltransferase (EC 2.3.1.30), encoded by epsC [WP_010051987.1].
- H2S + O-Acetyl-L-serine -> Acetate + L-Cysteine in the cytosol. O3-acetyl-L-serine:hydrogen-sulfide 2-amino-2-carboxyethyltransferase (EC 2.5.1.47, 2.5.1.65), encoded by WP_157454655.1.
- H2O + L-Cysteine -> NH3 + Pyruvate + H+ + H2S in the cytosol. L-Cysteine hydrogen-sulfide-lyase (deaminating; pyruvate-forming) (EC 4.1.99.1, 4.4.1.1, 4.4.1.28), encoded by WP_157454414.1 or WP_157455055.1.
- O-Succinyl-L-homoserine + H2S -> Succinate + Homocysteine in the cytosol. O4-succinyl-L-homoserine:hydrogen sulfide S-(3-amino-3-carboxypropyl)transferase (EC 2.5.1.-, 2.5.1.48), encoded by WP_157454668.1.
- L-Cysteine + O-Succinyl-L-homoserine <-> Succinate + H+ + (2R)-2-azaniumyl-4-{[(2R)-2-azaniumyl-2-carboxylatoethyl]sulfanyl}butanoate in the cytosol. O-Succinyl-L-homoserine succinate-lyase (adding cysteine) (EC 2.5.1.48, 4.2.99.9), encoded by WP_157454668.1.
- Homocysteine + 5-Methyltetrahydropteroyltri-L-glutamate <-> L-Methionine + Tetrahydropteroyltri-L-glutamate in the cytosol. 5-Methyltetrahydropteroyltri-L-glutamate:L-homocysteine S-methyltransferase (EC 2.1.1.14), encoded by WP_157455058.1.
- H2O + ATP + L-Methionine -> Phosphate + PPi + S-Adenosyl-L-methionine + H+ in the cytosol. ATP:L-methionine S-adenosyltransferase (EC 2.5.1.6), encoded by WP_157455035.1.
- DNA cytosine + S-Adenosyl-L-methionine -> DNA 5-methylcytosine + S-Adenosyl-homocysteine + H+ in the cytosol. S-Adenosyl-L-methionine:DNA (cytosine-5-)-methyltransferase (EC 2.1.1.37), encoded by WP_157454413.1.
- H2O + S-Adenosyl-homocysteine <-> Adenine + S-Ribosylhomocysteine in the cytosol. S-Adenosyl-L-homocysteine homocysteinylribohydrolase (EC 3.2.2.9), encoded by WP_157455121.1.
- 5-Methylthioadenosine + H2O <-> Adenine + 5-Methylthio-D-ribose in the cytosol. Methylthioadenosine methylthioribohydrolase (EC 3.2.2.16, 3.2.2.9), encoded by WP_157455121.1 and WP_157455121.1.
- H2O + S-Adenosyl-homocysteine -> Homocysteine + Adenosine in the cytosol. S-Adenosyl-L-homocysteine hydrolase (EC 3.3.1.1), no gene assigned.
- Homocysteine + 5-Methyltetrahydrofolate -> L-Methionine + Tetrahydrofolate in the cytosol. 5-Methyltetrahydrofolate:L-homocysteine S-methyltransferase (EC 2.1.1.13), no gene assigned.
- H2O + L-Methionine + trdox <-> L-Methionine S-oxide + trdrd in the cytosol. L-methionine:oxidized-thioredoxin S-oxidoreductase (EC 1.8.4.13, 1.8.4.14), encoded by WP_157455146.1 or WP_157454457.1 or WP_157454517.1 or msrA [WP_010052932.1].
- O-Acetyl-L-homoserine + H2S2O3 + trdrd -> Acetate + H+ + Sulfite + Homocysteine + trdox in the cytosol. O-acetyl-L-homoserine acetate-lyase (L-homocysteine forming), encoded by WP_157454668.1.
- H2S + O-Acetyl-L-homoserine -> Acetate + Homocysteine in the cytosol. O-acetyl-L-homoserine:hydrogen sulfide S-(3-amino-3-carboxypropyl)transferase (EC 2.5.1.49, 4.2.99.10), encoded by WP_157454668.1.
- 2-Oxoglutarate + L-Cysteine <-> Mercaptopyruvate + L-Glutamate in the cytosol. L-Cysteine:2-oxoglutarate aminotransferase (EC 2.6.1.1, 2.6.1.3), encoded by WP_157455274.1 or WP_157454561.1 or WP_157455466.1.
- Succinyl-CoA + L-Homoserine -> CoA + O-Succinyl-L-homoserine in the cytosol. Succinyl-CoA:L-homoserine O-succinyltransferase (EC 2.3.1.46), encoded by WP_157454667.1.